Path2Models BMID000000141135: genome-scale metabolic model of Sulcia muelleri (strain GWSS)
Generated automatically from KEGG and MetaCyc with the SuBliMinaL Toolbox for the Path2Models project (PMID 24180668). The file also holds 431 placeholder transport steps without genes, one for each metabolite, which are not listed.

The model has 299 reactions, 809 metabolites and 171 genes. Metabolites by compartment: intracellular 392, extracellular 384, biomass 33.
The model assigns no subsystems; reactions are grouped by the KEGG pathway of their KEGG reaction, so a group may be only a fragment of its pathway. Arrows are two-way because the pipeline did not curate directions.

Subsystems (reactions, genes):
- Reactions with no subsystem: 93, 59
- Arginine and proline metabolism: 27, 19
- Phenylalanine, tyrosine and tryptophan biosynthesis: 27, 30
- Valine, leucine and isoleucine biosynthesis: 24, 18
- Aminoacyl-tRNA biosynthesis: 21, 20
- Alanine, aspartate and glutamate metabolism: 15, 12
- Glycolysis / Gluconeogenesis: 14, 15
- Purine metabolism: 14, 9
- Glycine, serine and threonine metabolism: 13, 17
- Lysine biosynthesis: 13, 16
- Citrate cycle (TCA cycle): 12, 15
- Pyruvate metabolism: 12, 16
- Valine, leucine and isoleucine degradation: 10, 11
- Carbon fixation in photosynthetic organisms: 9, 5
- Fatty acid biosynthesis: 8, 1
- Cysteine and methionine metabolism: 8, 8
- Ubiquinone and other terpenoid-quinone biosynthesis: 7, 3
- Pyrimidine metabolism: 7, 9
- C5-Branched dibasic acid metabolism: 5, 9
- Butanoate metabolism: 5, 9
- Nitrogen metabolism: 5, 3
- Carbon fixation pathways in prokaryotes: 4, 11
- Pantothenate and CoA biosynthesis: 4, 10
- Phenylalanine metabolism: 4, 2
- Lipoic acid metabolism: 4, 2
- Pentose phosphate pathway: 3, 3
- Glucosinolate biosynthesis: 3, 2
- Tyrosine metabolism: 3, 1
- Methane metabolism: 3, 5
- D-Glutamine and D-glutamate metabolism: 3, 2
- Propanoate metabolism: 2, 2
- Lysine degradation: 2, 2
- Tropane, piperidine and pyridine alkaloid biosynthesis: 2, 2
- Isoquinoline alkaloid biosynthesis: 2, 1
- Selenocompound metabolism: 2, 1
- Biotin metabolism: 2, 1
- Terpenoid backbone biosynthesis: 2, 2
- Biosynthesis of unsaturated fatty acids: 1, 1
- Benzoxazinoid biosynthesis: 1, 3
- Novobiocin biosynthesis: 1, 1
- Taurine and hypotaurine metabolism: 1, 1
- Thiamine metabolism: 1, 1
- Fructose and mannose metabolism: 1, 0
- Inositol phosphate metabolism: 1, 0
- Porphyrin and chlorophyll metabolism: 1, 0

Biomass reaction BIOMASS_REACTION: glycine + L-tyrosine zwitterion + L-aspartate(1-) + L-lysinium(1+) + L-threonine zwitterion + L-isoleucine zwitterion + L-leucine zwitterion + L-valine zwitterion + L-argininium(1+) + L-asparagine zwitterion + glutamate(1-) + L-glutamine zwitterion + L-proline + L-histidine zwitterion + L-alanine zwitterion + L-serine + L-cysteine zwitterion + L-methionine zwitterion + L-phenylalanine + L-tryptophan zwitterion + AMP + GMP(3-) + CMP + UMP(2-) + dAMP + dGMP(2-) + dCMP(2-) + dTMP + glycogen + ATP => ADP + phosphate + biomass